Fatty acid synthesis in Escherichia coli KTE18
Subsystem of AGORA2 Escherichia coli KTE18, a genome-scale metabolic model of Escherichia coli KTE18, version 2.01. It holds 133 reactions and 18 genes.

1. 10-methyl-trans-undec-2-enoyl-ACPNAD+ oxidoreductase (A-specific) (EAR10M11x), EC 1.3.1.9
   10-methyl-trans-undec-2-enoyl-ACP + H+ + NADH → 10-methyl-undecanoyl-ACP + NAD+  (cytosol)
   Genes: WE3_RS13750

2. 10-methyl-undecanoyl-ACPmalonyl-[acyl-carrier-protein] C-acyltransferase (decarboxylating) (3OAS10M11), EC 2.3.1.41
   10-methyl-undecanoyl-ACP + H+ + Malonyl-[acyl-carrier protein] → 12-methyl-3-oxo-tridecanoyl-ACP + acyl carrier protein + CO2  (cytosol)
   Genes: WE3_RS14960 and WE3_RS14940

3. 12-methyl-3-oxo-tridecanoyl-ACPNADP+ oxidoreductase (3OAR12M13), EC 1.1.1.100
   12-methyl-3-oxo-tridecanoyl-ACP + H+ + NADPH ⇌ 12-methyl-3-hydroxy-tridecanoyl-ACP + NADP+  (cytosol)
   Genes: WE3_RS14950 or WE3_RS10740 or WE3_RS21560

4. Fatty-acyl-ACP synthase (n-C14:0ACP), reversed (FAS140ACPrev)
   acyl carrier protein + CO2 + H2O + Myristoyl-ACP (n-C14:0ACP) + 2 NADP+ → Dodecanoyl-ACP (n-C12:0ACP) + 3 H+ + Malonyl-[acyl-carrier protein] + 2 NADPH  (cytosol)

5. 3-oxoacyl-[acyl-carrier-protein] synthase (n-C14:0) (3OAS140), EC 2.3.1.41
   Dodecanoyl-ACP (n-C12:0ACP) + H+ + Malonyl-[acyl-carrier protein] → 3-Oxotetradecanoyl-[acyl-carrier protein] + acyl carrier protein + CO2  (cytosol)
   Genes: (WE3_RS14960 and WE3_RS14940) or WE3_RS09055

6. 3-oxoacyl-[acyl-carrier-protein] reductase (n-C14:0) (3OAR140), EC 1.1.1.100
   3-Oxotetradecanoyl-[acyl-carrier protein] + H+ + NADPH ⇌ (R)-3-Hydroxytetradecanoyl-[acyl-carrier protein] + NADP+  (cytosol)
   Genes: WE3_RS14950 or WE3_RS10740 or WE3_RS21560

7. 3-hydroxyacyl-[acyl-carrier-protein] dehydratase (n-C14:0) (3HAD140), EC 4.2.1.59
   (R)-3-Hydroxytetradecanoyl-[acyl-carrier protein] → H2O + trans-Tetradec-2-enoyl-[acyl-carrier protein]  (cytosol)

8. enoyl-[acyl-carrier-protein] reductase (NADH) (n-C14:0) (EAR140x), EC 1.3.1.9
   H+ + NADH + trans-Tetradec-2-enoyl-[acyl-carrier protein] → Myristoyl-ACP (n-C14:0ACP) + NAD+  (cytosol)
   Genes: WE3_RS13750

9. 3-oxoacyl-[acyl-carrier-protein] synthase (n-C16:0) (3OAS160), EC 2.3.1.41
   H+ + Malonyl-[acyl-carrier protein] + Myristoyl-ACP (n-C14:0ACP) → 3-Oxohexadecanoyl-[acyl-carrier protein] + acyl carrier protein + CO2  (cytosol)
   Genes: (WE3_RS14940 and WE3_RS14960) or WE3_RS09055

10. 3-oxoacyl-[acyl-carrier-protein] reductase (n-C16:0) (3OAR160), EC 1.1.1.100
   3-Oxohexadecanoyl-[acyl-carrier protein] + H+ + NADPH ⇌ R-3-hydroxypalmitoyl-[acyl-carrier protein] + NADP+  (cytosol)
   Genes: WE3_RS10740 or WE3_RS21560 or WE3_RS14950

11. 3-hydroxyacyl-[acyl-carrier-protein] dehydratase (n-C16:0) (3HAD160), EC 4.2.1.59
   R-3-hydroxypalmitoyl-[acyl-carrier protein] → H2O + trans-Hexadec-2-enoyl-[acyl-carrier protein]  (cytosol)

12. enoyl-[acyl-carrier-protein] reductase (NADH) (n-C16:0) (EAR160x), EC 1.3.1.9
   H+ + NADH + trans-Hexadec-2-enoyl-[acyl-carrier protein] → NAD+ + Palmitoyl-ACP (n-C16:0ACP)  (cytosol)
   Genes: WE3_RS13750

13. 3-oxoacyl-[acyl-carrier-protein] synthase (n-C18:0) (3OAS180), EC 2.3.1.41
   H+ + Malonyl-[acyl-carrier protein] + Palmitoyl-ACP (n-C16:0ACP) → 3-Oxooctadecanoyl-[acyl-carrier protein] + acyl carrier protein + CO2  (cytosol)
   Genes: WE3_RS14960 and WE3_RS14940

14. 3-oxoacyl-[acyl-carrier-protein] reductase (n-C18:0) (3OAR180), EC 1.1.1.100
   3-Oxooctadecanoyl-[acyl-carrier protein] + H+ + NADPH ⇌ (R)-3-Hydroxyoctadecanoyl-[acyl-carrier protein] + NADP+  (cytosol)
   Genes: WE3_RS21560 or WE3_RS10740 or WE3_RS14950

15. 3-hydroxyacyl-[acyl-carrier-protein] dehydratase (n-C18:0) (3HAD180), EC 4.2.1.59
   (R)-3-Hydroxyoctadecanoyl-[acyl-carrier protein] → H2O + trans-octadec-2-enoyl-[acyl-carrier protein]  (cytosol)

16. enoyl-[acyl-carrier-protein] reductase (NADH) (n-C18:0) (EAR180x), EC 1.3.1.9
   H+ + NADH + trans-octadec-2-enoyl-[acyl-carrier protein] → NAD+ + Octadecanoyl-ACP (n-C18:0ACP)  (cytosol)
   Genes: WE3_RS13750

17. 3-oxoacyl-[acyl-carrier-protein] synthase (n-C10:0) (3OAS100), EC 2.3.1.41
   H+ + Malonyl-[acyl-carrier protein] + Octanoyl-ACP (n-C8:0ACP) → 3-Oxodecanoyl-[acyl-carrier protein] + acyl carrier protein + CO2  (cytosol)
   Genes: (WE3_RS14940 and WE3_RS14960) or WE3_RS09055

18. 3-oxoacyl-[acyl-carrier-protein] reductase (n-C10:0) (3OAR100), EC 1.1.1.100
   3-Oxodecanoyl-[acyl-carrier protein] + H+ + NADPH ⇌ (R)-3-Hydroxydecanoyl-[acyl-carrier protein] + NADP+  (cytosol)
   Genes: WE3_RS10740 or WE3_RS21560 or WE3_RS14950

19. 3-hydroxyacyl-[acyl-carrier-protein] dehydratase (n-C10:0) (3HAD100), EC 4.2.1.59
   (R)-3-Hydroxydecanoyl-[acyl-carrier protein] → H2O + trans-Dec-2-enoyl-[acyl-carrier protein]  (cytosol)

20. enoyl-[acyl-carrier-protein] reductase (NADH) (n-C10:0) (EAR100x), EC 1.3.1.9
   H+ + NADH + trans-Dec-2-enoyl-[acyl-carrier protein] → Decanoyl-ACP (n-C10:0ACP) + NAD+  (cytosol)
   Genes: WE3_RS13750

21. 3-oxoacyl-[acyl-carrier-protein] synthase (n-C12:0) (3OAS120), EC 2.3.1.41
   Decanoyl-ACP (n-C10:0ACP) + H+ + Malonyl-[acyl-carrier protein] → 3-Oxododecanoyl-[acyl-carrier protein] + acyl carrier protein + CO2  (cytosol)
   Genes: (WE3_RS14940 and WE3_RS14960) or WE3_RS09055

22. 3-oxoacyl-[acyl-carrier-protein] reductase (n-C12:0) (3OAR120), EC 1.1.1.100
   3-Oxododecanoyl-[acyl-carrier protein] + H+ + NADPH ⇌ (R)-3-Hydroxydodecanoyl-[acyl-carrier protein] + NADP+  (cytosol)
   Genes: WE3_RS10740 or WE3_RS21560 or WE3_RS14950

23. 3-hydroxyacyl-[acyl-carrier-protein] dehydratase (n-C12:0) (3HAD120), EC 4.2.1.59
   (R)-3-Hydroxydodecanoyl-[acyl-carrier protein] → H2O + trans-Dodec-2-enoyl-[acyl-carrier protein]  (cytosol)

24. enoyl-[acyl-carrier-protein] reductase (NADH) (n-C12:0) (EAR120x), EC 1.3.1.9
   H+ + NADH + trans-Dodec-2-enoyl-[acyl-carrier protein] → Dodecanoyl-ACP (n-C12:0ACP) + NAD+  (cytosol)
   Genes: WE3_RS13750

25. 10-methyl-dodecanoyl-ACPmalonyl-[acyl-carrier-protein] C-acyltransferase (decarboxylating) (3OAS10M12), EC 2.3.1.41
   10-methyl-dodecanoyl-ACP + H+ + Malonyl-[acyl-carrier protein] → 12-methyl-3-oxo-tetra-decanoyl-ACP + acyl carrier protein + CO2  (cytosol)
   Genes: WE3_RS14960 and WE3_RS14940

26. 12-methyl-3-oxo-tetra-decanoyl-ACPNADP+ oxidoreductase (3OAR12M14), EC 1.1.1.100
   12-methyl-3-oxo-tetra-decanoyl-ACP + H+ + NADPH ⇌ 12-methyl-3-hydroxy-tetra-decanoyl-ACP + NADP+  (cytosol)
   Genes: WE3_RS21560 or WE3_RS10740 or WE3_RS14950

27. 12-methyl-3-hydroxy-tetra-decanoyl-ACP hydro-lyase (3HAD12M14), EC 4.2.1.59
   12-methyl-3-hydroxy-tetra-decanoyl-ACP → 12-methyl-trans-tetra-dec-2-enoyl-ACP + H2O  (cytosol)

28. 12-methyl-trans-tetra-dec-2-enoyl-ACPNAD+ oxidoreductase (A-specific) (EAR12M14x), EC 1.3.1.9
   12-methyl-trans-tetra-dec-2-enoyl-ACP + H+ + NADH → 12-methyl-tetra-decanoyl-ACP + NAD+  (cytosol)
   Genes: WE3_RS13750

29. 12-methyl-tetra-decanoyl-ACPmalonyl-[acyl-carrier-protein] C-acyltransferase (decarboxylating) (3OAS12M14), EC 2.3.1.41
   12-methyl-tetra-decanoyl-ACP + H+ + Malonyl-[acyl-carrier protein] → 14-methyl-3-oxo-hexa-decanoyl-ACP + acyl carrier protein + CO2  (cytosol)
   Genes: WE3_RS14960 and WE3_RS14940

30. 14-methyl-3-oxo-hexa-decanoyl-ACPNADP+ oxidoreductase (3OAR14M16), EC 1.1.1.100
   14-methyl-3-oxo-hexa-decanoyl-ACP + H+ + NADPH ⇌ 14-methyl-3-hydroxy-hexa-decanoyl-ACP + NADP+  (cytosol)
   Genes: WE3_RS14950 or WE3_RS21560 or WE3_RS10740

31. 14-methyl-3-hydroxy-hexa-decanoyl-ACP hydro-lyase (3HAD14M16), EC 4.2.1.59
   14-methyl-3-hydroxy-hexa-decanoyl-ACP → 14-methyl-trans-hexa-dec-2-enoyl-ACP + H2O  (cytosol)

32. 14-methyl-trans-hexa-dec-2-enoyl-ACPNAD+ oxidoreductase (A-specific) (EAR14M16x), EC 1.3.1.9
   14-methyl-trans-hexa-dec-2-enoyl-ACP + H+ + NADH → 14-methyl-hexa-decanoyl-ACP + NAD+  (cytosol)
   Genes: WE3_RS13750

33. 11-methyl-dodecanoyl-ACPmalonyl-[acyl-carrier-protein] C-acyltransferase (decarboxylating) (3OAS11M12), EC 2.3.1.41
   11-methyl-dodecanoyl-ACP + H+ + Malonyl-[acyl-carrier protein] → 13-methyl-3-oxo-tetra-decanoyl-ACP + acyl carrier protein + CO2  (cytosol)
   Genes: WE3_RS14960 and WE3_RS14940

34. 13-methyl-3-oxo-tetra-decanoyl-ACPNADP+ oxidoreductase (3OAR13M14), EC 1.1.1.100
   13-methyl-3-oxo-tetra-decanoyl-ACP + H+ + NADPH ⇌ 13-methyl-3-hydroxy-tetra-decanoyl-ACP + NADP+  (cytosol)
   Genes: WE3_RS14950 or WE3_RS10740 or WE3_RS21560

35. 13-methyl-3-hydroxy-tetra-decanoyl-ACP hydro-lyase (3HAD13M14), EC 4.2.1.59
   13-methyl-3-hydroxy-tetra-decanoyl-ACP → 13-methyl-trans-tetra-dec-2-enoyl-ACP + H2O  (cytosol)

36. 13-methyl-trans-tetra-dec-2-enoyl-ACPNAD+ oxidoreductase (A-specific) (EAR13M14x), EC 1.3.1.9
   13-methyl-trans-tetra-dec-2-enoyl-ACP + H+ + NADH → 13-methyl-tetra-decanoyl-ACP + NAD+  (cytosol)
   Genes: WE3_RS13750

37. 13-methyl-tetra-decanoyl-ACPmalonyl-[acyl-carrier-protein] C-acyltransferase (decarboxylating) (3OAS13M14), EC 2.3.1.41
   13-methyl-tetra-decanoyl-ACP + H+ + Malonyl-[acyl-carrier protein] → 15-methyl-3-oxo-hexa-decanoyl-ACP + acyl carrier protein + CO2  (cytosol)
   Genes: WE3_RS14960 and WE3_RS14940

38. 15-methyl-3-oxo-hexa-decanoyl-ACPNADP+ oxidoreductase (3OAR15M16), EC 1.1.1.100
   15-methyl-3-oxo-hexa-decanoyl-ACP + H+ + NADPH ⇌ 15-methyl-3-hydroxy-hexa-decanoyl-ACP + NADP+  (cytosol)
   Genes: WE3_RS21560 or WE3_RS10740 or WE3_RS14950

39. 15-methyl-3-hydroxy-hexa-decanoyl-ACP hydro-lyase (3HAD15M16), EC 4.2.1.59
   15-methyl-3-hydroxy-hexa-decanoyl-ACP → 15-methyl-trans-hexa-dec-2-enoyl-ACP + H2O  (cytosol)

40. 15-methyl-trans-hexa-dec-2-enoyl-ACPNAD+ oxidoreductase (A-specific) (EAR15M16x), EC 1.3.1.9
   15-methyl-trans-hexa-dec-2-enoyl-ACP + H+ + NADH → 15-methyl-hexa-decanoyl-ACP + NAD+  (cytosol)
   Genes: WE3_RS13750

41. 12-methyl-tridecanoyl-ACPmalonyl-[acyl-carrier-protein] C-acyltransferase (decarboxylating) (3OAS12M13), EC 2.3.1.41
   12-methyl-tridecanoyl-ACP + H+ + Malonyl-[acyl-carrier protein] → 14-methyl-3-oxo-pentadecanoyl-ACP + acyl carrier protein + CO2  (cytosol)
   Genes: WE3_RS14940 and WE3_RS14960

42. 14-methyl-3-oxo-pentadecanoyl-ACPNADP+ oxidoreductase (3OAR14M15), EC 1.1.1.100
   14-methyl-3-oxo-pentadecanoyl-ACP + H+ + NADPH ⇌ 14-methyl-3-hydroxy-pentadecanoyl-ACP + NADP+  (cytosol)
   Genes: WE3_RS14950 or WE3_RS10740 or WE3_RS21560

43. 2-methylpropionyl-ACPmalonyl-[acyl-carrier-protein] C-acyltransferase (decarboxylating) (3OAS2M3), EC 2.3.1.41
   2-methylpropionyl-ACP,isobutyryl-ACP + H+ + Malonyl-[acyl-carrier protein] → 4-methyl-3-oxo-pentanoyl-ACP + acyl carrier protein + CO2  (cytosol)
   Genes: WE3_RS14940 and WE3_RS14960

44. 4-methyl-3-oxo-pentanoyl-ACPNADP+ oxidoreductase (3OAR4M5), EC 1.1.1.100
   4-methyl-3-oxo-pentanoyl-ACP + H+ + NADPH ⇌ 4-methyl-3-hydroxy-pentanoyl-ACP + NADP+  (cytosol)
   Genes: WE3_RS14950 or WE3_RS21560 or WE3_RS10740

45. 3-methylbutanoyl-ACPmalonyl-[acyl-carrier-protein] C-acyltransferase (decarboxylating) (3OAS3M4), EC 2.3.1.41
   3-methylbutanoyl-ACP,isovaleryl-ACP + H+ + Malonyl-[acyl-carrier protein] → 5-methyl-3-oxo-hexanoyl-ACP + acyl carrier protein + CO2  (cytosol)
   Genes: WE3_RS14940 and WE3_RS14960

46. 5-methyl-3-oxo-hexanoyl-ACPNADP+ oxidoreductase (3OAR5M6), EC 1.1.1.100
   5-methyl-3-oxo-hexanoyl-ACP + H+ + NADPH ⇌ 5-methyl-3-hydroxy-hexanoyl-ACP + NADP+  (cytosol)
   Genes: WE3_RS14950 or WE3_RS10740 or WE3_RS21560

47. 5-methyl-3-hydroxy-hexanoyl-ACP hydro-lyase (3HAD5M6), EC 4.2.1.59
   5-methyl-3-hydroxy-hexanoyl-ACP → 5-methyl-trans-hex-2-enoyl-ACP + H2O  (cytosol)

48. 5-methyl-trans-hex-2-enoyl-ACPNAD+ oxidoreductase (A-specific) (EAR5M6x), EC 1.3.1.9
   5-methyl-trans-hex-2-enoyl-ACP + H+ + NADH → 5-methyl-hexanoyl-ACP + NAD+  (cytosol)
   Genes: WE3_RS13750

49. 5-methyl-hexanoyl-ACPmalonyl-[acyl-carrier-protein] C-acyltransferase (decarboxylating) (3OAS5M6), EC 2.3.1.41
   5-methyl-hexanoyl-ACP + H+ + Malonyl-[acyl-carrier protein] → 7-methyl-3-oxo-octanoyl-ACP + acyl carrier protein + CO2  (cytosol)
   Genes: WE3_RS14960 and WE3_RS14940

50. 7-methyl-3-oxo-octanoyl-ACPNADP+ oxidoreductase (3OAR7M8), EC 1.1.1.100
   7-methyl-3-oxo-octanoyl-ACP + H+ + NADPH ⇌ 7-methyl-3-hydroxy-octanoyl-ACP + NADP+  (cytosol)
   Genes: WE3_RS14950 or WE3_RS10740 or WE3_RS21560

51. 7-methyl-3-hydroxy-octanoyl-ACP hydro-lyase (3HAD7M8), EC 4.2.1.59
   7-methyl-3-hydroxy-octanoyl-ACP → 7-methyl-trans-oct-2-enoyl-ACP + H2O  (cytosol)

52. 7-methyl-trans-oct-2-enoyl-ACPNAD+ oxidoreductase (A-specific) (EAR7M8x), EC 1.3.1.9
   7-methyl-trans-oct-2-enoyl-ACP + H+ + NADH → 7-methyl-octanoyl-ACP + NAD+  (cytosol)
   Genes: WE3_RS13750

53. 7-methyl-octanoyl-ACPmalonyl-[acyl-carrier-protein] C-acyltransferase (decarboxylating) (3OAS7M8), EC 2.3.1.41
   7-methyl-octanoyl-ACP + H+ + Malonyl-[acyl-carrier protein] → 9-methyl-3-oxo-decanoyl-ACP + acyl carrier protein + CO2  (cytosol)
   Genes: WE3_RS14940 and WE3_RS14960

54. 9-methyl-3-oxo-decanoyl-ACPNADP+ oxidoreductase (3OAR9M10), EC 1.1.1.100
   9-methyl-3-oxo-decanoyl-ACP + H+ + NADPH ⇌ 9-methyl-3-hydroxy-decanoyl-ACP + NADP+  (cytosol)
   Genes: WE3_RS10740 or WE3_RS21560 or WE3_RS14950

55. 9-methyl-3-hydroxy-decanoyl-ACP hydro-lyase (3HAD9M10), EC 4.2.1.59
   9-methyl-3-hydroxy-decanoyl-ACP → 9-methyl-trans-dec-2-enoyl-ACP + H2O  (cytosol)

56. 9-methyl-trans-dec-2-enoyl-ACPNAD+ oxidoreductase (A-specific) (EAR9M10x), EC 1.3.1.9
   9-methyl-trans-dec-2-enoyl-ACP + H+ + NADH → 9-methyl-decanoyl-ACP + NAD+  (cytosol)
   Genes: WE3_RS13750

57. 9-methyl-decanoyl-ACPmalonyl-[acyl-carrier-protein] C-acyltransferase (decarboxylating) (3OAS9M10), EC 2.3.1.41
   9-methyl-decanoyl-ACP + H+ + Malonyl-[acyl-carrier protein] → 11-methyl-3-oxo-dodecanoyl-ACP + acyl carrier protein + CO2  (cytosol)
   Genes: WE3_RS14960 and WE3_RS14940

58. 11-methyl-3-oxo-dodecanoyl-ACPNADP+ oxidoreductase (3OAR11M12), EC 1.1.1.100
   11-methyl-3-oxo-dodecanoyl-ACP + H+ + NADPH ⇌ 11-methyl-3-hydroxy-dodecanoyl-ACP + NADP+  (cytosol)
   Genes: WE3_RS21560 or WE3_RS10740 or WE3_RS14950

59. 11-methyl-3-hydroxy-dodecanoyl-ACP hydro-lyase (3HAD11M12), EC 4.2.1.59
   11-methyl-3-hydroxy-dodecanoyl-ACP → 11-methyl-trans-dodec-2-enoyl-ACP + H2O  (cytosol)

60. 11-methyl-trans-dodec-2-enoyl-ACPNAD+ oxidoreductase (A-specific) (EAR11M12x), EC 1.3.1.9
   11-methyl-trans-dodec-2-enoyl-ACP + H+ + NADH → 11-methyl-dodecanoyl-ACP + NAD+  (cytosol)
   Genes: WE3_RS13750

61. 4-methyl-3-oxo-hexanoyl-ACPmalonyl-[acyl-carrier-protein] C-acyltransferase (decarboxylating) (3OAS4M3O6), EC 2.3.1.41
   2-methylbutanoyl-ACP,2-methylbutyryl-ACP + H+ + Malonyl-[acyl-carrier protein] → 4-methyl-3-oxo-hexanoyl-ACP + acyl carrier protein + CO2  (cytosol)
   Genes: WE3_RS14960 and WE3_RS14940

62. 4-methyl-3-oxo-hexanoyl-ACPNADP+ oxidoreductase (3OAR4M6), EC 1.1.1.100
   4-methyl-3-oxo-hexanoyl-ACP + H+ + NADPH ⇌ 4-methyl-3-hydroxy-hexanoyl-ACP + NADP+  (cytosol)
   Genes: WE3_RS14950 or WE3_RS10740 or WE3_RS21560

63. 4-methyl-3-hydroxy-hexanoyl-ACP hydro-lyase (3HAD4M6), EC 4.2.1.59
   4-methyl-3-hydroxy-hexanoyl-ACP → 4-methyl-trans-hex-2-enoyl-ACP + H2O  (cytosol)

64. 4-methyl-trans-hex-2-enoyl-ACPNAD+ oxidoreductase (A-specific) (EAR4M6x), EC 1.3.1.9
   4-methyl-trans-hex-2-enoyl-ACP + H+ + NADH → 4-methyl-hexanoyl-ACP + NAD+  (cytosol)
   Genes: WE3_RS13750

65. 4-methyl-hexanoyl-ACPmalonyl-[acyl-carrier-protein] C-acyltransferase (decarboxylating) (3OAS4M6), EC 2.3.1.41
   4-methyl-hexanoyl-ACP + H+ + Malonyl-[acyl-carrier protein] → 6-methyl-3-oxo-octanoyl-ACP + acyl carrier protein + CO2  (cytosol)
   Genes: WE3_RS14940 and WE3_RS14960

66. 6-methyl-3-oxo-octanoyl-ACPNADP+ oxidoreductase (3OAR6M8), EC 1.1.1.100
   6-methyl-3-oxo-octanoyl-ACP + H+ + NADPH ⇌ 6-methyl-3-hydroxy-octanoyl-ACP + NADP+  (cytosol)
   Genes: WE3_RS10740 or WE3_RS21560 or WE3_RS14950

67. 6-methyl-3-hydroxy-octanoyl-ACP hydro-lyase (3HAD6M8), EC 4.2.1.59
   6-methyl-3-hydroxy-octanoyl-ACP → 6-methyl-trans-oct-2-enoyl-ACP + H2O  (cytosol)

68. 6-methyl-trans-oct-2-enoyl-ACPNAD+ oxidoreductase (A-specific) (EAR6M8x), EC 1.3.1.9
   6-methyl-trans-oct-2-enoyl-ACP + H+ + NADH → 6-methyl-octanoyl-ACP + NAD+  (cytosol)
   Genes: WE3_RS13750

69. 6-methyl-octanoyl-ACPmalonyl-[acyl-carrier-protein] C-acyltransferase (decarboxylating) (3OAS6M8), EC 2.3.1.41
   6-methyl-octanoyl-ACP + H+ + Malonyl-[acyl-carrier protein] → 8-methyl-3-oxo-decanoyl-ACP + acyl carrier protein + CO2  (cytosol)
   Genes: WE3_RS14960 and WE3_RS14940

70. 8-methyl-3-oxo-decanoyl-ACPNADP+ oxidoreductase (3OAR8M10), EC 1.1.1.100
   8-methyl-3-oxo-decanoyl-ACP + H+ + NADPH ⇌ 8-methyl-3-hydroxy-decanoyl-ACP + NADP+  (cytosol)
   Genes: WE3_RS14950 or WE3_RS21560 or WE3_RS10740

71. 8-methyl-3-hydroxy-decanoyl-ACP hydro-lyase (3HAD8M10), EC 4.2.1.59
   8-methyl-3-hydroxy-decanoyl-ACP → 8-methyl-trans-dec-2-enoyl-ACP + H2O  (cytosol)

72. 8-methyl-trans-dec-2-enoyl-ACPNAD+ oxidoreductase (A-specific) (EAR8M10x), EC 1.3.1.9
   8-methyl-trans-dec-2-enoyl-ACP + H+ + NADH → 8-methyl-decanoyl-ACP + NAD+  (cytosol)
   Genes: WE3_RS13750

73. 8-methyl-decanoyl-ACPmalonyl-[acyl-carrier-protein] C-acyltransferase (decarboxylating) (3OAS8M10), EC 2.3.1.41
   8-methyl-decanoyl-ACP + H+ + Malonyl-[acyl-carrier protein] → 10-methyl-3-oxo-dodecanoyl-ACP + acyl carrier protein + CO2  (cytosol)
   Genes: WE3_RS14940 and WE3_RS14960

74. 10-methyl-3-oxo-dodecanoyl-ACPNADP+ oxidoreductase (3OAR10M12), EC 1.1.1.100
   10-methyl-3-oxo-dodecanoyl-ACP + H+ + NADPH ⇌ 10-methyl-3-hydroxy-dodecanoyl-ACP + NADP+  (cytosol)
   Genes: WE3_RS14950 or WE3_RS10740 or WE3_RS21560

75. 10-methyl-3-hydroxy-dodecanoyl-ACP hydro-lyase (3HAD10M12), EC 4.2.1.59
   10-methyl-3-hydroxy-dodecanoyl-ACP → 10-methyl-trans-dodec-2-enoyl-ACP + H2O  (cytosol)

76. 10-methyl-trans-dodec-2-enoyl-ACPNAD+ oxidoreductase (A-specific) (EAR10M12x), EC 1.3.1.9
   10-methyl-trans-dodec-2-enoyl-ACP + H+ + NADH → 10-methyl-dodecanoyl-ACP + NAD+  (cytosol)
   Genes: WE3_RS13750

77. 4-methyl-pentanoyl-ACPmalonyl-[acyl-carrier-protein] C-acyltransferase (decarboxylating) (3OAS4M5), EC 2.3.1.41
   4-methyl-pentanoyl-ACP + H+ + Malonyl-[acyl-carrier protein] → 6-methyl-3-oxo-heptanoyl-ACP + acyl carrier protein + CO2  (cytosol)
   Genes: WE3_RS14960 and WE3_RS14940

78. 6-methyl-3-oxo-heptanoyl-ACPNADP+ oxidoreductase (3OAR6M7), EC 1.1.1.100
   6-methyl-3-oxo-heptanoyl-ACP + H+ + NADPH ⇌ 6-methyl-3-hydroxy-heptanoyl-ACP + NADP+  (cytosol)
   Genes: WE3_RS10740 or WE3_RS21560 or WE3_RS14950

79. 3-oxoacyl-[acyl-carrier-protein] synthase (n-C6:0) (3OAS60), EC 2.3.1.41
   Butyryl-ACP (n-C4:0ACP) + H+ + Malonyl-[acyl-carrier protein] → 3-Oxohexanoyl-[acyl-carrier protein] + acyl carrier protein + CO2  (cytosol)
   Genes: (WE3_RS14960 and WE3_RS14940) or WE3_RS09055

80. 3-oxoacyl-[acyl-carrier-protein] reductase (n-C6:0) (3OAR60), EC 1.1.1.100
   3-Oxohexanoyl-[acyl-carrier protein] + H+ + NADPH ⇌ (R)-3-Hydroxyhexanoyl-[acyl-carrier protein] + NADP+  (cytosol)
   Genes: WE3_RS21560 or WE3_RS10740 or WE3_RS14950

81. 3-hydroxyacyl-[acyl-carrier-protein] dehydratase (n-C6:0) (3HAD60), EC 4.2.1.59
   (R)-3-Hydroxyhexanoyl-[acyl-carrier protein] → H2O + trans-Hex-2-enoyl-[acyl-carrier protein]  (cytosol)

82. enoyl-[acyl-carrier-protein] reductase (NADH) (n-C6:0) (EAR60x), EC 1.3.1.9
   H+ + NADH + trans-Hex-2-enoyl-[acyl-carrier protein] → Hexanoyl-ACP (n-C6:0ACP) + NAD+  (cytosol)
   Genes: WE3_RS13750

83. 3-oxoacyl-[acyl-carrier-protein] synthase (n-C8:0) (3OAS80), EC 2.3.1.41
   H+ + Hexanoyl-ACP (n-C6:0ACP) + Malonyl-[acyl-carrier protein] → 3-Oxooctanoyl-[acyl-carrier protein] + acyl carrier protein + CO2  (cytosol)
   Genes: (WE3_RS14940 and WE3_RS14960) or WE3_RS09055

84. 3-oxoacyl-[acyl-carrier-protein] reductase (n-C8:0) (3OAR80), EC 1.1.1.100
   3-Oxooctanoyl-[acyl-carrier protein] + H+ + NADPH ⇌ (R)-3-Hydroxyoctanoyl-[acyl-carrier protein] + NADP+  (cytosol)
   Genes: WE3_RS10740 or WE3_RS21560 or WE3_RS14950

85. 3-hydroxyacyl-[acyl-carrier-protein] dehydratase (n-C8:0) (3HAD80), EC 4.2.1.59
   (R)-3-Hydroxyoctanoyl-[acyl-carrier protein] → H2O + trans-Oct-2-enoyl-[acyl-carrier protein]  (cytosol)

86. enoyl-[acyl-carrier-protein] reductase (NADH) (n-C8:0) (EAR80x), EC 1.3.1.9
   H+ + NADH + trans-Oct-2-enoyl-[acyl-carrier protein] → NAD+ + Octanoyl-ACP (n-C8:0ACP)  (cytosol)
   Genes: WE3_RS13750

87. 6-methyl-heptanoyl-ACPmalonyl-[acyl-carrier-protein] C-acyltransferase (decarboxylating) (3OAS6M7), EC 2.3.1.41
   6-methyl-heptanoyl-ACP + H+ + Malonyl-[acyl-carrier protein] → 8-methyl-3-oxo-nonanoyl-ACP + acyl carrier protein + CO2  (cytosol)
   Genes: WE3_RS14940 and WE3_RS14960

88. 8-methyl-3-oxo-nonanoyl-ACPNADP+ oxidoreductase (3OAR8M9), EC 1.1.1.100
   8-methyl-3-oxo-nonanoyl-ACP + H+ + NADPH ⇌ 8-methyl-3-hydroxy-nonanoyl-ACP + NADP+  (cytosol)
   Genes: WE3_RS10740 or WE3_RS21560 or WE3_RS14950

89. 8-methyl-nonanoyl-ACPmalonyl-[acyl-carrier-protein] C-acyltransferase (decarboxylating) (3OAS8M9), EC 2.3.1.41
   8-methyl-nonanoyl-ACP + H+ + Malonyl-[acyl-carrier protein] → 10-methyl-3-oxo-undecanoyl-ACP + acyl carrier protein + CO2  (cytosol)
   Genes: WE3_RS14940 and WE3_RS14960

90. 10-methyl-3-oxo-undecanoyl-ACPNADP+ oxidoreductase (3OAR10M11), EC 1.1.1.100
   10-methyl-3-oxo-undecanoyl-ACP + H+ + NADPH ⇌ 10-methyl-3-hydroxy-undecanoyl-ACP + NADP+  (cytosol)
   Genes: WE3_RS21560 or WE3_RS10740 or WE3_RS14950

91. beta-ketoacyl-ACP synthase (KAS14), EC 2.3.1.41
   Acetyl-ACP + H+ + Malonyl-[acyl-carrier protein] → acyl carrier protein + Acetoacetyl-ACP + CO2  (cytosol)
   Genes: (WE3_RS14940 and WE3_RS14960) or WE3_RS09055

92. 3-oxoacyl-[acyl-carrier-protein] reductase (n-C4:0) (3OAR40), EC 1.1.1.100
   Acetoacetyl-ACP + H+ + NADPH ⇌ (3R)-3-Hydroxyacyl-[acyl-carrier protein] + NADP+  (cytosol)
   Genes: WE3_RS14950 or WE3_RS10740 or WE3_RS21560

93. 3-hydroxyacyl-[acyl-carrier-protein] dehydratase (n-C4:0) (3HAD40), EC 4.2.1.59
   (3R)-3-Hydroxyacyl-[acyl-carrier protein] → But-2-enoyl-[acyl-carrier protein] + H2O  (cytosol)

94. enoyl-[acyl-carrier-protein] reductase (NADH) (n-C4:0) (EAR40x), EC 1.3.1.9
   But-2-enoyl-[acyl-carrier protein] + H+ + NADH → Butyryl-ACP (n-C4:0ACP) + NAD+  (cytosol)
   Genes: WE3_RS13750

95. 12-methyl-trans-tridec-2-enoyl-ACPNAD+ oxidoreductase (A-specific) (EAR12M13x), EC 1.3.1.9
   12-methyl-trans-tridec-2-enoyl-ACP + H+ + NADH → 12-methyl-tridecanoyl-ACP + NAD+  (cytosol)
   Genes: WE3_RS13750

96. 14-methyl-trans-pentadec-2-enoyl-ACPNAD+ oxidoreductase (A-specific) (EAR14M15x), EC 1.3.1.9
   14-methyl-trans-pentadec-2-enoyl-ACP + H+ + NADH → 14-methyl-pentadecanoyl-ACP + NAD+  (cytosol)
   Genes: WE3_RS13750

97. 4-methyl-trans-pent-2-enoyl-ACPNAD+ oxidoreductase (A-specific) (EAR4M5x), EC 1.3.1.9
   4-methyl-trans-pent-2-enoyl-ACP + H+ + NADH → 4-methyl-pentanoyl-ACP + NAD+  (cytosol)
   Genes: WE3_RS13750

98. 6-methyl-trans-hept-2-enoyl-ACPNAD+ oxidoreductase (A-specific) (EAR6M7x), EC 1.3.1.9
   6-methyl-trans-hept-2-enoyl-ACP + H+ + NADH → 6-methyl-heptanoyl-ACP + NAD+  (cytosol)
   Genes: WE3_RS13750

99. 8-methyl-trans-non-2-enoyl-ACPNAD+ oxidoreductase (A-specific) (EAR8M9x), EC 1.3.1.9
   8-methyl-trans-non-2-enoyl-ACP + H+ + NADH → 8-methyl-nonanoyl-ACP + NAD+  (cytosol)
   Genes: WE3_RS13750

100. 3-hydroxyacyl-CoA dehydratase (3-hydroxyisobutyryl-CoA) (ECOAH12), EC 4.2.1.17
   2-Methylprop-2-enoyl-CoA + H2O → (S)-3-Hydroxyisobutyryl-CoA  (cytosol)
   Genes: WE3_RS01115 or WP_001523787.1 or WE3_RS08970 or WP_001059068.1

101. 3-hydroxyacyl-CoA ((R)-3-hydroxybutanoyl-CoA) (ECOAH1R), EC 4.2.1.55
   (R)-3-hydroxybutanoyl-CoA(4-) ⇌ crotonoyl-CoA(4-) + H2O  (cytosol)
   Genes: WE3_RS21570 or WE3_RS22495

102. 3-hydroxyacyl-CoA dehydratase (3-hydroxybutanoyl-CoA) (ECOAH1), EC 4.2.1.17
   (S)-3-hydroxybutanoyl-CoA(4-) ⇌ crotonoyl-CoA(4-) + H2O  (cytosol)
   Genes: WE3_RS08970 or WP_001059068.1 or WE3_RS01115 or WP_001523787.1

103. 2-Methylprop-2-enoyl-CoA (2-Methylbut-2-enoyl-CoA) (ECOAH9), EC 4.2.1.17
   2-methylcrotonoyl-CoA(4-) + H2O ⇌ (2S,3S)-3-hydroxy-2-methylbutanoyl-CoA(4-)  (cytosol)
   Genes: WE3_RS08970 or WP_001059068.1 or WE3_RS01115 or WP_001523787.1

104. 3-hydroxyacyl-CoA dehydrogenase (2-Methylacetoacetyl-CoA) (HACD9), EC 1.1.1.35
   (2S,3S)-3-hydroxy-2-methylbutanoyl-CoA(4-) + NAD+ ⇌ 2-methylacetoacetyl-CoA(4-) + H+ + NADH  (cytosol)
   Genes: ((WE3_RS08970 or WE3_RS01115) and unknown gene) or (WE3_RS01115 or WE3_RS08970)

105. Fatty-Acid- Coenzyme A Ligase (Tetradecanoate) (FACOAL140i), EC 6.2.1.3
   ATP + CoA + tetradecanoate (n-C14:0) → AMP + Diphosphate + Tetradecanoyl-CoA (n-C14:0CoA)  (cytosol)
   Genes: WE3_RS11800 or WP_001295492.1

106. C160 Fatty Acid Activation (FACOAL160i), EC 6.2.1.3
   ATP + CoA + Hexadecanoate (n-C16:0) → AMP + Palmitoyl-CoA (n-C16:0CoA) + Diphosphate  (cytosol)
   Genes: WE3_RS11800 or WP_001295492.1

107. Fatty-Acid- Coenzyme A Ligase (Hexadecenoate) (FACOAL161)
   ATP + CoA + Hexadecenoate (n-C16:1) ⇌ AMP + Hexadecenoyl-CoA (n-C16:1CoA) + Diphosphate  (cytosol)
   Genes: WE3_RS11800 or WP_001295492.1

108. C180 Fatty Acid Activation (FACOAL180i), EC 6.2.1.3
   ATP + CoA + octadecanoate (n-C18:0) → AMP + Diphosphate + Stearoyl-CoA (n-C18:0CoA)  (cytosol)
   Genes: WP_001295492.1 or WE3_RS11800

109. C181 Fatty Acid Activation (FACOAL181i), EC 6.2.1.3
   ATP + CoA + octadecenoate (n-C18:1) → AMP + Octadecenoyl-CoA (n-C18:1CoA) + Diphosphate  (cytosol)
   Genes: WP_001295492.1 or WE3_RS11800

110. fatty-acid--CoA ligase (ANTEISO15) (FACOALAI15), EC 6.2.1.3
   ATP + CoA + Fatty acid (Anteiso-C15:0) ⇌ fa4coa,Anteiso-C15:0 CoA Anteisopentadecanoyl-CoA + AMP + Diphosphate  (cytosol)
   Genes: WP_001295492.1 or WE3_RS11800

111. fatty-acid--CoA ligase (ANTEISO17) (FACOALAI17), EC 6.2.1.3
   ATP + CoA + Fatty acid (Anteiso-C17:0) ⇌ fa12coa,Anteiso-C17:0 CoA Anteisoheptadecanoyl-CoA + AMP + Diphosphate  (cytosol)
   Genes: WP_001295492.1 or WE3_RS11800

112. fatty-acid--CoA ligase (ISO14) (FACOALI14), EC 6.2.1.3
   ATP + CoA + Fatty acid (Iso-C14:0) ⇌ AMP + fa1coa,Iso-C14:0 CoA Isotetradecanoyl-CoA + Diphosphate  (cytosol)
   Genes: WE3_RS11800 or WP_001295492.1

113. fatty-acid--CoA ligase (ISO15) (FACOALI15), EC 6.2.1.3
   ATP + CoA + Fatty acid (Iso-C15:0) ⇌ AMP + fa3coa,Iso-C15:0 CoA Isopentadecanoyl-CoA + Diphosphate  (cytosol)
   Genes: WE3_RS11800 or WP_001295492.1

114. fatty-acid--CoA ligase (ISO16) (FACOALI16), EC 6.2.1.3
   ATP + CoA + Fatty acid (iso-C16:0) ⇌ AMP + fa6coa,Iso-C16:0 CoA Isohexadecanoyl-CoA + Diphosphate  (cytosol)
   Genes: WE3_RS11800 or WP_001295492.1

115. fatty-acid--CoA ligase (ISO17) (FACOALI17), EC 6.2.1.3
   ATP + CoA + Fatty acid (Iso-C17:0) ⇌ AMP + fa11coa, Iso-C17:0 CoA Isoheptadecanoyl-CoA + Diphosphate  (cytosol)
   Genes: WE3_RS11800 or WP_001295492.1

116. 3-hydroxyacyl-CoA dehydrogenase (acetoacetyl-CoA) (HACD1), EC 1.1.1.35
   Acetoacetyl-CoA + H+ + NADH ⇌ (S)-3-hydroxybutanoyl-CoA(4-) + NAD+  (cytosol)
   Genes: (unknown gene and (WE3_RS08970 or WE3_RS01115)) or (WE3_RS08970 or WE3_RS01115)

117. 3-hydroxyacyl-CoA dehydrogenase (3-oxohexanoyl-CoA) (HACD2), EC 1.1.1.35
   3-Oxohexanoyl-CoA + H+ + NADH ⇌ (S)-3-Hydroxyhexanoyl-CoA + NAD+  (cytosol)
   Genes: (unknown gene and (WE3_RS08970 or WE3_RS01115)) or (WE3_RS08970 or WE3_RS01115)

118. 3-hydroxyacyl-CoA dehydrogenase (3-oxooctanoyl-CoA) (HACD3), EC 1.1.1.35
   3-Oxooctanoyl-CoA + H+ + NADH ⇌ (S)-3-Hydroxyoctanoyl-CoA + NAD+  (cytosol)
   Genes: (unknown gene and (WE3_RS08970 or WE3_RS01115)) or (WE3_RS01115 or WE3_RS08970)

119. 3-hydroxyacyl-CoA dehydratase (3-hydroxyoctanoyl-CoA) (ECOAH3), EC 4.2.1.17
   (S)-3-Hydroxyoctanoyl-CoA ⇌ H2O + trans-Oct-2-enoyl-CoA  (cytosol)
   Genes: WP_001523787.1 or WE3_RS01115 or WP_001059068.1 or WE3_RS08970

120. 3-hydroxyacyl-CoA dehydrogenase (3-oxodecanoyl-CoA) (HACD4), EC 1.1.1.35
   3-Oxodecanoyl-CoA + H+ + NADH ⇌ (S)-3-Hydroxydecanoyl-CoA + NAD+  (cytosol)
   Genes: (unknown gene and (WE3_RS01115 or WE3_RS08970)) or (WE3_RS08970 or WE3_RS01115)

121. 3-hydroxyacyl-CoA dehydratase (3-hydroxydecanoyl-CoA) (ECOAH4), EC 4.2.1.17
   (S)-3-Hydroxydecanoyl-CoA ⇌ trans-Dec-2-enoyl-CoA + H2O  (cytosol)
   Genes: WE3_RS08970 or WP_001059068.1 or WE3_RS01115 or WP_001523787.1

122. 3-hydroxyacyl-CoA dehydrogenase (3-oxododecanoyl-CoA) (HACD5), EC 1.1.1.35
   3-Oxododecanoyl-CoA + H+ + NADH ⇌ (S)-3-Hydroxydodecanoyl-CoA + NAD+  (cytosol)
   Genes: (unknown gene and (WE3_RS08970 or WE3_RS01115)) or (WE3_RS01115 or WE3_RS08970)

123. 3-hydroxyacyl-CoA dehydratase (3-hydroxydodecanoyl-CoA) (ECOAH5), EC 4.2.1.17
   (S)-3-Hydroxydodecanoyl-CoA ⇌ trans-Dodec-2-enoyl-CoA + H2O  (cytosol)
   Genes: WP_001523787.1 or WE3_RS01115 or WP_001059068.1 or WE3_RS08970

124. 3-hydroxyacyl-CoA dehydrogenase (3-oxotetradecanoyl-CoA) (HACD6), EC 1.1.1.35
   3-Oxotetradecanoyl-CoA + H+ + NADH ⇌ (S)-3-Hydroxytetradecanoyl-CoA + NAD+  (cytosol)
   Genes: (unknown gene and (WE3_RS08970 or WE3_RS01115)) or (WE3_RS01115 or WE3_RS08970)

125. 3-hydroxyacyl-CoA dehydratase (3-hydroxytetradecanoyl-CoA) (ECOAH6), EC 4.2.1.17
   (S)-3-Hydroxytetradecanoyl-CoA ⇌ H2O + trans-Tetradec-2-enoyl-CoA  (cytosol)
   Genes: WP_001059068.1 or WE3_RS08970 or WP_001523787.1 or WE3_RS01115

126. 3-hydroxyacyl-CoA dehydrogenase (3-oxohexadecanoyl-CoA) (HACD7), EC 1.1.1.35
   3-oxopalmitoyl-CoA(4-) + H+ + NADH ⇌ (S)-3-Hydroxyhexadecanoyl-CoA + NAD+  (cytosol)
   Genes: ((WE3_RS01115 or WE3_RS08970) and unknown gene) or (WE3_RS01115 or WE3_RS08970)

127. 3-hydroxyacyl-CoA dehydratase (3-hydroxyhexadecanoyl-CoA) (ECOAH7), EC 4.2.1.17
   (S)-3-Hydroxyhexadecanoyl-CoA ⇌ H2O + trans-Hexadec-2-enoyl-CoA  (cytosol)
   Genes: WP_001523787.1 or WE3_RS01115 or WP_001059068.1 or WE3_RS08970

128. 3-hydroxyadipyl-CoA dehydrogenase (NADH) (HADPCOADH3), EC 1.1.1.35
   (3S)-3-Hydroxyadipyl-CoA + NAD+ → H+ + NADH + 3-Oxoadipyl-CoA  (cytosol)
   Genes: (unknown gene and (WE3_RS08970 or WE3_RS01115)) or (WE3_RS08970 or WE3_RS01115)

129. Palmitoyl Coenzyme A Hydrolase (RE0578C)
   docosanoylcoa + H2O ⇌ CoA + Behenic acid + H+  (cytosol)
   Genes: WE3_RS09885 or WE3_RS18380 or WP_000425448.1

130. Palmitoyl Coenzyme A Hydrolase (RE0579C), EC 3.1.2.2
   H2O + tetracosanoyl-CoA (n-C24:0CoA) ⇌ CoA + H+ + lignocerate  (cytosol)
   Genes: WP_000425448.1 or WE3_RS18380 or WE3_RS09885

131. RE3237 (RE3237C)
   H2O + nervonyl coenzyme A ⇌ CoA + H+ + nervonate  (cytosol)
   Genes: WE3_RS09885 or WP_000425448.1 or WE3_RS18380

132. RE3238 (RE3238C)
   11-cis-eicosenoyl-CoA + H2O ⇌ Eicosenoic acid + CoA + H+  (cytosol)
   Genes: WP_000425448.1 or WE3_RS18380 or WE3_RS09885

133. RE3239 (RE3239C)
   cis-13-docosenoyl-CoA + H2O ⇌ CoA + docosenoic acid (C22:1) + H+  (cytosol)
   Genes: WE3_RS18380 or WP_000425448.1 or WE3_RS09885

Genes: WE3_RS10740, WE3_RS21560, WE3_RS14950, WE3_RS14940, WE3_RS14960, WE3_RS09055, WE3_RS13750, WE3_RS08970, WP_001059068.1, WE3_RS01115, WP_001523787.1, WE3_RS21570, WE3_RS22495, WE3_RS11800, WP_001295492.1, WE3_RS09885, WE3_RS18380, WP_000425448.1